AGORA2 Staphylococcus aureus M0467: Heme synthesis
Organism: Staphylococcus aureus M0467
10 reactions and 10 genes.

1. glutamate-1-semialdehyde aminotransferase (G1SAT), EC 5.4.3.8
   L-Glutamate 1-semialdehyde <-> 5-Amino-4-oxopentanoate  (cytosol)
   Genes: U15_RS07755 or U15_RS08880

2. Porphobilinogen Synthase (PPBNGS), EC 4.2.1.24
   2 5-Amino-4-oxopentanoate -> 2 H2O + H+ + Porphobilinogen  (cytosol)
   Genes: U15_RS07760

3. Hydroxymethylbilane Synthase (HMBS), EC 2.5.1.61, 4.3.1.8
   H2O + 4 Porphobilinogen -> Hydroxymethylbilane + 4 Ammonium  (cytosol)
   Genes: U15_RS07770

4. Uroporphyrinogen-Iii Synthase (UPP3S), EC 4.2.1.75
   Hydroxymethylbilane -> H2O + Uroporphyrinogen III  (cytosol)
   Genes: U15_RS07765

5. Uroporphyrinogen Decarboxylase (Uroporphyrinogen Iii) (UPPDC1), EC 4.1.1.37
   4 H+ + Uroporphyrinogen III -> 4 CO2 + Coproporphyrinogen III  (cytosol)
   Genes: U15_RS08585

6. Coproporphyrinogen Oxidase (O2 Required) (CPPPGO), EC 1.3.3.3
   Coproporphyrinogen III + 2 H+ + O2 -> 2 CO2 + 2 H2O + Protoporphyrinogen IX  (cytosol)
   Genes: U15_RS07355

7. protoporphyrin hydrolase (PPPH), EC 1.3.3.4
   3 O2 + 2 Protoporphyrinogen IX -> 6 H2O + 2 Protoporphyrin  (cytosol)
   Genes: U15_RS08575

8. Ferrochelatase, Cytosol (FCLTc)
   Fe2+ + Protoporphyrin -> 2 H+ + Protoheme  (cytosol)
   Genes: U15_RS08580

9. Heme O synthase (HEMEOS), EC 2.5.1.-
   Farnesyl diphosphate + H2O + Protoheme -> Heme O + Diphosphate  (cytosol)
   Genes: U15_RS05050

10. uroporphyrinogen decarboxylase (uroporphyrinogen I) (UPPDC2b), EC 4.1.1.37
   UroporphyrinogenI + 4 H+ -> 4 CO2 + Coproporphyrinogen I  (cytosol)
   Genes: U15_RS08585